Gut microbiome atlas model msp_1382: Peptidoglycan biosynthesis
Organism: Clostridiales bacterium CIM:MAG 1534 (metagenomic species pangenome msp_1382)
8 reactions.
The model file names no subsystems; reactions are grouped by the subsystem or pathway that their identifiers have in BiGG, VMH, KEGG or MetaCyc, so a group may be only a fragment of its pathway.

- ATP + Ala-Ala + UDP-N-acetylmuramoyl-L-alanyl-D-glutamyl-L-lysine -> ADP + Phosphate + H+ + UDP-N-acetylmuramoyl-L-alanyl-D-glutamyl-L-lysyl-D-alanyl-D-alanine in the cytosol. UDP-N-acetylmuramoyl-L-alanyl-D-glutamyl-L-lysine:alanyl-D-alanine (EC 6.3.2.10), no gene assigned.
- ATP + Ala-Ala + UDP-N-acetylmuramoyl-L-alanyl-gamma-D-glutamyl-L-lysine -> ADP + Phosphate + H+ + UDPMurAc(oyl-L-Ala-D-gamma-Glu-L-Lys-D-Ala-D-Ala) in the cytosol. UDP-N-acetylmuramoyl-L-alanyl-D-glutamyl-L-lysine:alanyl-D-alanine (EC 6.3.2.10), no gene assigned.
- Undecaprenylphosphate + UDPMurAc(oyl-L-Ala-D-gamma-Glu-L-Lys-D-Ala-D-Ala) <-> UMP + MurAc(oyl-L-Ala-D-gamma-Glu-L-Lys-D-Ala-D-Ala)-diphospho- undecaprenol in the cytosol. UDPMurAc(oyl-L-Ala-D-gamma-Glu-L-Lys-D-Ala-D-Ala):undecaprenyl- (EC 2.7.8.13), no gene assigned.
- Undecaprenylphosphate + UDP-N-acetylmuramoyl-L-alanyl-D-glutamyl-6-carboxy-L-lysyl-D-alanyl- D-alanine <-> UMP + Undecaprenyl-diphospho-N-acetylmuramoyl-L-alanyl-D-glutamyl-meso-2-6-diaminopimeloyl-D-alanyl-D-alanine in the cytosol. UDPMurAc(oyl-L-Ala-D-gamma-Glu-L-Lys-D-Ala-D-Ala):undecaprenyl- (EC 2.7.8.13), no gene assigned.
- UDP-N-acetylglucosamine + Undecaprenyl-diphospho-N-acetylmuramoyl-L-alanyl-D-glutamyl-meso-2-6-diaminopimeloyl-D-alanyl-D-alanine <-> UDP + Undecaprenyl-diphospho-N-acetylmuramoyl--N-acetylglucosamine-L-ala-D-glu-meso-2-6-diaminopimeloyl-D-ala-D-ala in the cytosol. UDP-N-acetylglucosamine-N-acetylmuramyl-(pentapeptide)pyrophosphoryl-undecaprenol N-acetylglucosamine transferase (EC 2.4.1.227), no gene assigned.
- UDP-N-acetylglucosamine + MurAc(oyl-L-Ala-D-gamma-Glu-L-Lys-D-Ala-D-Ala)-diphospho- undecaprenol <-> UDP + Undecaprenyl-diphospho-N-acetylmuramoyl-(N-acetylglucosamine)-L-alanyl-gamma-D-glutamyl-L-lysyl-D-alanyl-D-alanine in the cytosol. UDP-N-acetylglucosamine-N-acetylmuramyl-(pentapeptide)pyrophosphoryl-undecaprenol N-acetylglucosamine transferase (EC 2.4.1.227), no gene assigned.
- ATP + NH3 + Undecaprenyl-diphospho-N-acetylmuramoyl-(N-acetylglucosamine)-L-alanyl-gamma-D-glutamyl-L-lysyl-D-alanyl-D-alanine -> ADP + Phosphate + H+ + Undecaprenyl-diphospho-N-acetylmuramoyl-(N-acetylglucosamine)-L-alanyl-D-isoglutaminyl-L-lysyl-D-alanyl-D-alanine in the cytosol. Undecaprenyl-diphospho-N-acetylmuramoyl-(N-acetylglucosamine)- (EC 6.3.1.2), no gene assigned.
- H2O + Bactoprenyl diphosphate -> Phosphate + H+ + Undecaprenylphosphate in the cytosol. Undecaprenyl-diphosphate phosphohydrolase (EC 3.6.1.27), no gene assigned.